Mus musculus (alejandrocs98/masters-thesis): NAD metabolism
Organism: Mus musculus
27 reactions and 30 genes.

reaction | equation | compartment | EC | gene rule | PMID
NADNe: NAD nucleosidase,extracellular | H2O + NAD+ → Adenosine-5'-Diphosphate-Ribose + H+ + Nicotinamide | extracellular | 3.2.2.5, 3.2.2.6, 3.5.1.- | Cd38 | -
NADPN: NADP nucleosidase | H2O + NADP+ → Adenosine-5'-Diphosphate-D-Ribose 2-Phosphate + H+ + Nicotinamide | cytoplasm | 3.2.2.6 | - | -
NMNS: NMN synthetase | H+ + Nicotinamide + 5-Phospho-Alpha-D-Ribose 1-Diphosphate → Nicotinamide Ribotide + Diphosphate | cytoplasm | 2.4.2.12 | Nampt | -
NMNAT: Nicotinamide-nucleotide adenylyltransferase | ATP + H+ + Nicotinamide Ribotide ⇌ NAD+ + Diphosphate | cytoplasm | 2.7.7.1, 2.7.7.18 | Nmnat3 or Nmnat2 | -
NMNDA: Nicotinamide-nucleotide amidase | H2O + Nicotinamide Ribotide ⇌ Ammonium + Nicotinate D-Ribonucleotide | cytoplasm | 3.5.1.42 | - | -
NAPRT: NAPRTase (rev) | H+ + Nicotinate + 5-Phospho-Alpha-D-Ribose 1-Diphosphate ⇌ Nicotinate D-Ribonucleotide + Diphosphate | cytoplasm | 2.4.2.11 | Naprt or Qprt | -
DNADDP: Deamino-NAD+ nucleotidohydrolase | Deamino-Nad+ + H2O ⇌ AMP + 2 H+ + Nicotinate D-Ribonucleotide | cytoplasm | 3.6.1.22, 3.6.1.9 | (Enpp3 and Nudt12) or (Enpp1 and Nudt12) | -
NNATr: Nicotinate-nucleotide adenylyltransferase | ATP + H+ + Nicotinate D-Ribonucleotide → Deamino-Nad+ + Diphosphate | cytoplasm | 2.7.7.1, 2.7.7.18 | Nmnat3 or Nmnat2 or Nmnat1 | -
NADS2: Nicotinate-mononucleotide adenylyltransferase | ATP + Deamino-Nad+ + L-Glutamine + H2O → AMP + L-Glutamate + H+ + NAD+ + Diphosphate | cytoplasm | 6.3.5.1 | Nadsyn1 | -
NADS1: NAD synthase (nh3) | ATP + Deamino-Nad+ + Ammonium → AMP + H+ + NAD+ + Diphosphate | cytoplasm | 6.3.1.5, 6.3.5.1 | Nadsyn1 | -
NT5C: 5'-nucleotidase | H2O + Nicotinate D-Ribonucleotide → Nicotinate D-Ribonucleoside + Orthophosphate | cytoplasm | 3.1.3.-, 3.1.3.5 | Nt5c2 or Nt5c or Nt5c1b or Nt5c1a or Nt5c3 or Nt5e | -
NICRNS: Nicotinate D-ribonucleotide synthase (ATP) | ATP + Nicotinate D-Ribonucleoside → ADP + H+ + Nicotinate D-Ribonucleotide | cytoplasm | 2.7.1.173 | - | -
NNMT: Nicotinamide N methyltransferase | S-Adenosyl-L-Methionine + Nicotinamide → 1-Methylnicotinamide + S-Adenosyl-L-Homocysteine | cytoplasm | 2.1.1.1 | Nnmt | -
PNP: Purine nucleoside phosphorylase | Orthophosphate + N-Ribosylnicotinamide ⇌ H+ + Nicotinamide + Alpha-D-Ribose 1-Phosphate | cytoplasm | 2.4.2.1 | Pnp2 or Pnp | -
NP1: Nucleotide phosphatase | H+ + Nicotinate + Alpha-D-Ribose 1-Phosphate → Nicotinate D-Ribonucleoside + Orthophosphate | cytoplasm | 2.4.2.1 | Pnp2 or Pnp | -
NADPNe: NADP nucleosidase,extracellular | H2O + NADP+ → Adenosine-5'-Diphosphate-D-Ribose 2-Phosphate + H+ + Nicotinamide | extracellular | 3.2.2.6 | Cd38 | -
NMNATm: Nicotinamide nucleotide adenylyltransferase  mitochondrial | ATP + H+ + Nicotinamide Ribotide → NAD+ + Diphosphate | mitochondrion | 2.7.7.1, 2.7.7.18 | Nmnat3 | -
NMNATn: Nicotinamide-nucleotide adenylyltransferase | ATP + H+ + Nicotinamide Ribotide → NAD+ + Diphosphate | nucleus | 2.7.7.1, 2.7.7.18 | Nmnat1 | -
NNATn: ATP:nicotinamide-nucleotide adenylyltransferase, nucleus | ATP + H+ + Nicotinate D-Ribonucleotide → Deamino-Nad+ + Diphosphate | nucleus | 2.7.7.1, 2.7.7.18 | Nmnat1 | -
NADS1n: NAD synthase  nh3   nuclear | ATP + Deamino-Nad+ + Ammonium → AMP + H+ + NAD+ + Diphosphate | nucleus | 6.3.1.5, 6.3.5.1 | Nadsyn1 | -
RNMK: Ribosylnicotinamide kinase | ATP + N-Ribosylnicotinamide → ADP + H+ + Nicotinamide Ribotide | cytoplasm | 2.7.1.22 | Nmrk1 | -
THD1m: NAD(P) transhydrogenase | H+ [cytoplasm] + NADH [mitochondrion] + NADP+ [mitochondrion] → H+ [mitochondrion] + NAD+ [mitochondrion] + NADPH [mitochondrion] | several | 1.6.1.2, 1.6.1.5 | Nnt | -
NADK: NAD kinase | ATP + NAD+ → ADP + H+ + NADP+ | cytoplasm | 2.7.1.23 | Nadk | -
NNDPR: Nicotinate-nucleotide diphosphorylase (carboxylating) | 2 H+ + 5-Phospho-Alpha-D-Ribose 1-Diphosphate + Quinolinic Acid → CO2 + Nicotinate D-Ribonucleotide + Diphosphate | cytoplasm | 2.4.2.19 | Qprt | -
NADN: NAD nucleosidase | H2O + NAD+ → Adenosine-5'-Diphosphate-Ribose + H+ + Nicotinamide | cytoplasm | 3.2.2.5, 3.2.2.6, 3.5.1.- | - | -
NADDP: NAD diphosphatase | H2O + NAD+ → AMP + 2 H+ + Nicotinamide Ribotide | cytoplasm | 3.6.1.22, 3.6.1.9 | Nudt12 | -
NADPPPS: NADP phosphatase | H2O + NADP+ → NAD+ + Orthophosphate | cytoplasm | 3.1.3.-, 3.1.3.1, 3.1.3.2 | Acp3 or Acp5 or Acp4 or Acp1 or Pxylp1 or Acp6 or Acp7 | -